One subsystem of Model Exported from COBRA Toolbox (emilpaulitz/PCM), a genome-scale metabolic model of an organism or community that the file does not name: 3 reactions.

1. L-cysteine hydrogen-sulfide-lyase (adding HCN), EC 4.4.1.9
   Cysteine + Hydrogen cyanide ⇌ H+, proton + Hydrosulfide + 3-Cyano-L-alanine  (chloroplast)
   Note: Evidence and GPR from Uniprot or BRENDA

2. L-asparagine hydro-lyase (3-cyanoalanine-forming), EC 3.5.5.4, 4.2.1.65
   H2O, water + 3-Cyano-L-alanine → L-Asparagine  (chloroplast)
   Note: Evidence and GPR from Uniprot or BRENDA

Boundary reactions, chloroplast, leaves the system: Hydrogen cyanide.

Subsystem: HCN detoxification